Genome-scale model of Yarrowia lipolytica W29 (yhong075-sketch/iyali26_gem): Amino sugar and nucleotide sugar metabolism
Organism: Yarrowia lipolytica
14 reactions and 20 genes.

reaction | equation | compartment | EC | gene rule | PMID
ATP:D-glucosamine 6-phosphotransferase | ATP + D-glucosamine -> H+_p+1 + ADP + alpha-D-glucosamine 6-phosphate | cytoplasm | 2.7.1.1, 2.7.1.2, 2.7.1.8 | COBRAProtein414 or COBRAProtein415 or COBRAProtein971 | -
glutamine-fructose-6-phosphate transaminase | L-glutamine + D-fructose 6-phosphate + 2 H+_p+1 -> L-glutamate + alpha-D-glucosamine 6-phosphate | cytoplasm | 2.6.1.16 | COBRAProtein368 | -
glucosamine-6-phosphate deaminase | H2O + alpha-D-glucosamine 6-phosphate -> ammonium + D-fructose 6-phosphate + 2 H+_p+1 | cytoplasm | 3.5.99.6 | COBRAProtein358 | -
phosphoglucosamine mutase | alpha-D-glucosamine 1-phosphate + H+_p+1 <-> alpha-D-glucosamine 6-phosphate | cytoplasm | 5.4.2.10 | COBRAProtein559 | -
N-acetylglucosamine-6-phosphate synthase | acetyl-CoA + alpha-D-glucosamine 6-phosphate <-> CoA + N-acetyl-D-glucosamine 6-phosphate | cytoplasm | 2.3.1.4 | COBRAProtein497 | -
phosphoacetylglucosamine mutase | N-acetyl-D-glucosamine 6-phosphate <-> N-acetyl-alpha-D-glucosamine 1-phosphate | cytoplasm | 5.4.2.3 | COBRAProtein559 | -
UDP-N-acetylglucosamine diphosphorylase | UTP + N-acetyl-alpha-D-glucosamine 1-phosphate <-> 2 H+_p+1 + diphosphate + UDP-N-acetyl-alpha-D-glucosamine | cytoplasm | 2.7.7.23 | COBRAProtein654 | -
UTP:N-acetyl-alpha-D-glucosamine-1-phosphate uridylyltransferase | H+_p+1 + UTP + N-acetyl-alpha-D-glucosamine 1-phosphate -> diphosphate + UDP-N-acetyl-D-glucosamine | cytoplasm | 2.7.7.23 | COBRAProtein654 | -
chitin synthase | UDP-N-acetyl-alpha-D-glucosamine -> H+_p+1 + UDP + chitin | cytoplasm | 2.4.1.16 | COBRAProtein235 or COBRAProtein238 or COBRAProtein237 or COBRAProtein236 or COBRAProtein239 or COBRAProtein240 or COBRAProtein241 | -
chitin deacetylase | H2O [cytoplasm] + chitin [cytoplasm] -> H+_p+1 [cytoplasm] + acetate [cytoplasm] + chitosan [endosome] | several | 3.5.1.41 | COBRAProtein234 | -
[1,4-(N-Acetyl-beta-D-glucosaminyl)]n glycanohydrolase | H2O + chitin -> N-Acetyl-D-Glucosamine | cytoplasm | 2.7.1.59, 3.2.1.14, 4.1.3.3, 4.2.1.66, 5.1.3.8 | COBRAProtein1008 or COBRAProtein1009 or COBRAProtein1010 | -
N-Acetyl-D-Glucosamine kinase | ATP + N-Acetyl-D-Glucosamine -> ADP + N-acetyl-D-glucosamine 6-phosphate | cytoplasm | 2.7.1.162 | - | -
N-Acetyl-D-glucosamine-6-phosphate amidohydrolase | H2O + N-acetyl-D-glucosamine 6-phosphate -> acetate + alpha-D-glucosamine 6-phosphate | cytoplasm | 3.5.1.25 | COBRAProtein972 | -
N-Acetyl-D-glucosamine 1-phosphate 1,6-phosphomutase | N-acetyl-D-glucosamine 6-phosphate <-> N-acetyl-alpha-D-glucosamine 1-phosphate | cytoplasm | 5.4.2.3 | COBRAProtein559 | -